Cysteine Metabolism in an organism or community that the file does not name
Subsystem of GintestinalisAssemblageAWB (maureencarey/paradigm), a genome-scale metabolic model of an organism or community that the file does not name. It holds 7 reactions and 8 genes.
The model file names no subsystems; reactions are grouped by the subsystem or pathway that their identifiers have in BiGG, VMH, KEGG or MetaCyc, so a group may be only a fragment of its pathway.

- Cys Gly + H2O -> L-Cysteine + Glycine in the cytosol. Alanyl aminopeptidase (cys-gly) (EC 3.4.13.-, 3.4.11.1, 3.4.11.23, 3.4.13.18, 3.4.11.2), encoded by GL50803_14519-t26_1-p1 or GL50803_15832-t26_1-p1 or GL50803_8407-t26_1-p1.
- 2-Oxoglutarate + L-Cysteine -> L-Glutamate + Mercaptopyruvate in the cytosol. Cysteine transaminase (EC 2.6.1.3, 2.6.1.1), no gene assigned.
- ATP + GTP + H2O + Sulfate -> Adenosine 5'-phosphosulfate + GDP + Phosphate + Diphosphate in the cytosol. Sulfate adenyltransferase (EC 2.7.7.4), encoded by GL50803_112304-t26_1-p1 or GL50803_112312-t26_1-p1 or GL50803_115239-t26_1-p1 or GL50803_16111-t26_1-p1.
- Adenosine 5'-phosphosulfate + ATP -> ADP + H+ + 3'-Phosphoadenylyl sulfate in the cytosol. Adenylyl-sulfate kinase (EC 2.7.1.25), encoded by GL50803_112312-t26_1-p1.
- Glutaredoxin (reduced) + 3'-Phosphoadenylyl sulfate -> Glutaredoxin (oxidized) + 2 H+ + Adenosine 3',5'-bisphosphate + Sulfite in the cytosol. Phosphoadenylyl-sulfate reductase (glutaredoxin) (EC 1.8.4.8), encoded by GL50803_2013-t26_1-p1.
- H2O + Adenosine 3',5'-bisphosphate -> AMP + Phosphate in the cytosol. 3',5'-bisphosphate nucleotidase (EC 3.1.3.97, 3.1.3.7), no gene assigned.
- L-Cysteate + 2-Oxoglutarate -> 3-Sulfopyruvate + L-Glutamate in the cytosol. L-Cysteate:2-oxoglutarate aminotransferase (EC 2.6.1.1), no gene assigned.